AGORA2 Escherichia coli DEC9B: ROS detoxification
Organism: Escherichia coli DEC9B
3 reactions and 10 genes.

- 2 H+ + 2 superoxide => Hydrogen peroxide + O2 in the cytosol. Superoxide Dismutase (EC 1.15.1.1), encoded by BD08_RS04720 or (WP_000007283.1 or BD08_RS15770) or (BD08_RS13970 or BD08_RS15815) or WP_001297064.1 or WP_001296937.1. KEGG R00275; MetaNetX MNXR104498.
- Hydrogen peroxide + Reduced thioredoxin => 2 H2O + Oxidized thioredoxin in the cytosol. hydrogen peroxide reductase (thioredoxin) (EC 1.11.1.7), encoded by BD08_RS03425. MetaNetX MNXR84323.
- 2 Hydrogen peroxide => 2 H2O + O2 in the cytosol. Hydrogen-Peroxide:Hydrogen-Peroxide Oxidoreductase Ec:1.11.1.6, encoded by (BD08_RS15175 or BD08_RS02815) or (BD08_RS15175 or BD08_RS02815). MetaNetX MNXR1045.